KBase model GCF_000259275.1: Nicotinate and nicotinamide metabolism
Organism: Helicobacter cetorum MIT 99-5656
9 reactions and 6 genes.
The model file names no subsystems; reactions are grouped by the subsystem or pathway that their identifiers have in BiGG, VMH, KEGG or MetaCyc, so a group may be only a fragment of its pathway.

reaction | equation | compartment | EC | gene rule | PMID
N-Ribosylnicotinamide:orthophosphate ribosyltransferase | Phosphate + N-Ribosylnicotinamide ⇌ H+ + Nicotinamide + Ribose 1-phosphate | cytosol | 2.4.2.1 | HCD_RS02790 | -
Nicotinate D-ribonucleoside:orthophosphate ribosyltransferase | Phosphate + Nicotinate D-ribonucleoside ⇌ H+ + Niacin + Ribose 1-phosphate | cytosol | 2.4.2.1 | HCD_RS02790 | -
Nicotinate D-ribonucleotide:diphosphate phosphoribosyltransferase | PRPP + Niacin → PPi + Nicotinate ribonucleotide | cytosol | 2.4.2.11 | - | -
ATP:nicotinamide-nucleotide adenylyltransferase | ATP + Nicotinate ribonucleotide ⇌ PPi + Deamido-NAD | cytosol | 2.7.7.1, 2.7.7.18 | HCD_RS04910 | -
deamido-NAD+:ammonia ligase (AMP-forming) | ATP + NH3 + Deamido-NAD → NAD + PPi + AMP + 2 H+ | cytosol | 6.3.1.5, 6.3.5.1 | HCD_RS02155 | -
ATP:NAD+ 2'-phosphotransferase | ATP + NAD ⇌ NADP + ADP + H+ | cytosol | 2.7.1.23 | HCD_RS04765 | -
L-aspartate:oxygen oxidoreductase | O2 + L-Aspartate → H2O2 + H+ + Iminoaspartate | cytosol | 1.4.3.16 | - | -
glycerone phosphate:iminosuccinate alkyltransferase (cyclizing) | Glycerone-phosphate + Iminoaspartate → 2 H2O + Phosphate + Quinolinate | cytosol | 2.5.1.72 | HCD_RS04275 | -
Nicotinate-nucleotide:pyrophosphate phosphoribosyltransferase (carboxylating) | H+ + PRPP + Quinolinate → CO2 + PPi + Nicotinate ribonucleotide | cytosol | 2.4.2.19 | HCD_RS04280 | -